Cobalamin transport and metabolism - Nostoc sp. PCC 7524
KEGG pathway nop04980
Organism: Nostoc sp. PCC 7524 (Prokaryotes > Bacteria > Cyanobacteriota > Nostoc)
Derived from the reference map by orthology, which does not show that the pathway is active here.
Class: Organismal Systems > Digestive system

Interactions and regulation (reference wiring, genes placed by orthology)
  Nos7524_0472 [MMAB] activates Cob(II)alamin by binding.

Genes
  Nos7524_0472: ATP:corrinoid adenosyltransferase [K00798; EC 2.5.1.17]
  Nos7524_5550: methionine synthase (B12-dependent) [K00548; EC 2.1.1.13]
